1196159.3 (emmamglass/PATHGENN): Streptomycin biosynthesis
Organism: Listeria monocytogenes serotype 4b str. 81-0558
3 reactions and 17 genes.
The model file names no subsystems; reactions are grouped by the subsystem or pathway that their identifiers have in BiGG, VMH, KEGG or MetaCyc, so a group may be only a fragment of its pathway.
The model names genes by KEGG entries, such as lmf:LMOf2365_1083. These are probably homologs, not this organism's own genes.

1. Myo-Inositol-1(Or 4)-Monophosphatase, EC 3.1.3.25
   Inositol 3-phosphate + H2O => Phosphate + L-Inositol  (cytosol)
   Genes: lmf:LMOf2365_1083 or eat:EAT1b_2794

2. myo-Inositol:NAD+ 2-oxidoreductase, EC 1.1.1.18
   NAD + L-Inositol <=> 2-Inosose + NADH + H+  (cytosol)
   Genes: rbz:B9057_15570

3. Hexokinase, EC 2.7.1.1, 2.7.1.2
   D-Glucose + ATP <=> D-glucose-6-phosphate + ADP + H+  (cytosol)
   Genes: lch:Lcho_3330 or nmk:CHR53_03970 or rdp:RD2015_3675 or ptx:ABW99_20025 or myl:C3E77_01360 or roc:HF520_01695 or lmot:LMOSLCC2540_0038 or bce:BC0441 or aqt:FN924_15425 or masw:AM586_23275 or bgl:bglu_1g08040 or miu:ABE85_02535 or lmf:LMOf2365_1356 or cbe:Cbei_4565

Genes: lmf:LMOf2365_1083, eat:EAT1b_2794, rbz:B9057_15570, lch:Lcho_3330, nmk:CHR53_03970, rdp:RD2015_3675, ptx:ABW99_20025, myl:C3E77_01360, roc:HF520_01695, lmot:LMOSLCC2540_0038, bce:BC0441, aqt:FN924_15425, masw:AM586_23275, bgl:bglu_1g08040, miu:ABE85_02535, lmf:LMOf2365_1356, cbe:Cbei_4565